Fatty acid degradation in Corynebacterium kroppenstedtii (strain DSM 44385 / CCUG 35717)
Subsystem of Path2Models BMID000000140609, a genome-scale metabolic model of Corynebacterium kroppenstedtii (strain DSM 44385 / CCUG 35717). It holds 27 reactions and 22 genes.
The model assigns no subsystems; reactions are grouped by the KEGG pathway of their KEGG reaction, so a group may be only a fragment of its pathway. Arrows are two-way because the pipeline did not curate directions.

reaction | equation | compartment | EC | gene rule | PMID
MNXR1863_i: (S)-3-Hydroxybutanoyl-CoA hydro-lyase | H2O + crotonoyl-CoA(4-) <=> (S)-3-hydroxybutanoyl-CoA(4-) | intracellular | 4.2.1.-, 4.2.1.116, 4.2.1.17, 4.2.1.55 | CKROP_RS01255 [ckrop_0257] or CKROP_RS02215 [ckrop_0451] or MetaCyc_GI7D_258_MONOMER | -
MNXR2899_i: (S)-3-Hydroxybutanoyl-CoA:NAD+ oxidoreductase | H(+) + NADH(2-) + acetoacetyl-CoA(4-) <=> (S)-3-hydroxybutanoyl-CoA(4-) + NAD(+) | intracellular | 1.1.1.157, 1.1.1.211, 1.1.1.35 | CKROP_RS01255 [ckrop_0257] or CKROP_RS06625 [ckrop_1338] or CKROP_RS09730 [ckrop_1979] | -
MNXR6494_i: (S)-3-Hydroxybutanoyl-CoA 3-epimerase | (R)-3-hydroxybutanoyl-CoA(4-) <=> (S)-3-hydroxybutanoyl-CoA(4-) | intracellular | 5.1.2.3 | CKROP_RS01255 [ckrop_0257] | -
MNXR2901_i: (S)-hydroxyhexanoyl-CoA:NAD+ oxidoreductase | H(+) + NADH(2-) + 3-oxohexanoyl-CoA <=> (S)-3-hydroxyhexanoyl-CoA + NAD(+) | intracellular | 1.1.1.211, 1.1.1.35 | CKROP_RS01255 [ckrop_0257] | -
MNXR1866_i: (S)-Hydroxyhexanoyl-CoA hydro-lyase | H2O + trans-hex-2-enoyl-CoA <=> (S)-3-hydroxyhexanoyl-CoA | intracellular | 4.2.1.-, 4.2.1.17, 4.2.1.74 | CKROP_RS01255 [ckrop_0257] or CKROP_RS02215 [ckrop_0451] | -
MNXR2902_i: (S)-hydroxyoctanoyl-CoA:NAD+ oxidoreductase | H(+) + NADH(2-) + 3-oxooctanoyl-CoA <=> (S)-3-hydroxyoctanoyl-CoA + NAD(+) | intracellular | 1.1.1.211, 1.1.1.35 | CKROP_RS01255 [ckrop_0257] | -
MNXR1867_i: (S)-Hydroxyoctanoyl-CoA hydro-lyase | H2O + trans-oct-2-enoyl-CoA <=> (S)-3-hydroxyoctanoyl-CoA | intracellular | 4.2.1.17, 4.2.1.74 | CKROP_RS01255 [ckrop_0257] or CKROP_RS02215 [ckrop_0451] | -
MNXR2903_i: (S)-hydroxydecanoyl-CoA:NAD+ oxidoreductase | H(+) + NADH(2-) + 3-oxodecanoyl-CoA <=> (S)-3-hydroxydecanoyl-CoA + NAD(+) | intracellular | 1.1.1.211, 1.1.1.35 | CKROP_RS01255 [ckrop_0257] | -
MNXR1868_i: (S)-Hydroxydecanoyl-CoA hydro-lyase | H2O + trans-dec-2-enoyl-CoA <=> (S)-3-hydroxydecanoyl-CoA | intracellular | 4.2.1.17, 4.2.1.74 | CKROP_RS01255 [ckrop_0257] or CKROP_RS02215 [ckrop_0451] or MetaCyc_GI7D_258_MONOMER or MetaCyc_GI7D_419_MONOMER or MetaCyc_GI7D_451_MONOMER or MetaCyc_GI7D_530_MONOMER or MetaCyc_GI7D_570_MONOMER | -
MNXR2904_i: (S)-3-hydroxydodecanoyl-CoA:NAD+ oxidoreductase | H(+) + NADH(2-) + 3-oxolauroyl-CoA <=> (S)-3-hydroxylauroyl-CoA + NAD(+) | intracellular | 1.1.1.211, 1.1.1.35 | CKROP_RS01255 [ckrop_0257] | -
MNXR1869_i: (S)-3-Hydroxydodecanoyl-CoA hydro-lyase | H2O + trans-dodec-2-enoyl-CoA(4-) <=> (S)-3-hydroxylauroyl-CoA | intracellular | 4.2.1.17, 4.2.1.74 | CKROP_RS01255 [ckrop_0257] or CKROP_RS02215 [ckrop_0451] | -
MNXR2905_i: (S)-3-Hydroxytetradecanoyl-CoA:NAD+ oxidoreductase | H(+) + NADH(2-) + 3-oxotetradecanoyl-CoA <=> (S)-3-hydroxytetradecanoyl-CoA + NAD(+) | intracellular | 1.1.1.211, 1.1.1.35 | CKROP_RS01255 [ckrop_0257] | -
MNXR1870_i: (S)-3-Hydroxytetradecanoyl-CoA hydro-lyase | H2O + trans-tetradec-2-enoyl-CoA <=> (S)-3-hydroxytetradecanoyl-CoA | intracellular | 4.2.1.17, 4.2.1.74 | CKROP_RS01255 [ckrop_0257] or CKROP_RS02215 [ckrop_0451] | -
MNXR2906_i: (S)-3-Hydroxyhexadecanoyl-CoA:NAD+ oxidoreductase | H(+) + NADH(2-) + 3-oxopalmitoyl-CoA(4-) <=> NAD(+) + (S)-3-hydroxypalmitoyl-CoA | intracellular | 1.1.1.211, 1.1.1.35 | CKROP_RS01255 [ckrop_0257] | -
MNXR1871_i: (S)-3-Hydroxyhexadecanoyl-CoA hydro-lyase | H2O + (E)-hexadec-2-enoyl-CoA <=> (S)-3-hydroxypalmitoyl-CoA | intracellular | 4.2.1.17, 4.2.1.74 | CKROP_RS01255 [ckrop_0257] or CKROP_RS02215 [ckrop_0451] | -
MNXR5569_i: Aldehyde:NAD+ oxidoreductase | H2O + aldehyde + NAD(+) <=> 2 H(+) + NADH(2-) + fatty acid anion | intracellular | 1.2.1.3, 1.2.1.5 | MetaCyc_GI7D_143_MONOMER | -
MNXR54960_i: Butanoyl-CoA:oxygen 2-oxidoreductase | H(+) + crotonoyl-CoA(4-) + FADH2 <=> H(+) + butanoyl-CoA + FAD | intracellular | 1.3.3.6, 1.3.8.1, 1.3.8.7, 1.3.99.-, 1.3.99.2, 1.3.99.3 | CKROP_RS02825 [ckrop_0571] or CKROP_RS08115 [ckrop_1641] | -
MNXR343_i: butanoyl-CoA:acetyl-CoA C-butanoyltransferase | CoA + 3-oxohexanoyl-CoA <=> acetyl-CoA(4-) + butanoyl-CoA | intracellular | 2.3.1.155, 2.3.1.16, 2.3.1.9 | CKROP_RS01260 [ckrop_0258] or CKROP_RS02345 [ckrop_0476] or CKROP_RS04020 [ckrop_0820] | -
MNXR341_i: Acetyl-CoA:acetyl-CoA C-acetyltransferase | CoA + acetoacetyl-CoA(4-) <=> 2 acetyl-CoA(4-) | intracellular | 2.3.1.16, 2.3.1.9 | CKROP_RS01260 [ckrop_0258] or CKROP_RS02345 [ckrop_0476] or CKROP_RS04020 [ckrop_0820] | -
MNXR41664_i: cis,cis-3,6-Dodecadienoyl-CoA delta3-cis-delta2-trans-isomerase | trans,cis-Lauro-2,6-dienoyl-CoA <=> cis,cis-3,6-Dodecadienoyl-CoA | intracellular | 5.3.3.8 | CKROP_RS01255 [ckrop_0257] | -
MNXR54961_i: Hexanoyl-CoA:(acceptor) 2,3-oxidoreductase | H(+) + FADH2 + trans-hex-2-enoyl-CoA <=> H(+) + hexanoyl-CoA + FAD | intracellular | 1.3.3.6, 1.3.8.1, 1.3.8.7, 1.3.8.8, 1.3.99.-, 1.3.99.13, 1.3.99.2, 1.3.99.3 | CKROP_RS02825 [ckrop_0571] or CKROP_RS08115 [ckrop_1641] | -
MNXR54962_i: Octanoyl-CoA:oxygen 2-oxidoreductase | H(+) + octanoyl-CoA(4-) + FAD <=> H(+) + FADH2 + trans-oct-2-enoyl-CoA | intracellular | 1.3.3.6, 1.3.8.7, 1.3.8.8, 1.3.99.-, 1.3.99.13, 1.3.99.3 | CKROP_RS02825 [ckrop_0571] or CKROP_RS08115 [ckrop_1641] | -
MNXR54963_i: Decanoyl-CoA:(acceptor) 2,3-oxidoreductase | H(+) + FADH2 + trans-dec-2-enoyl-CoA <=> H(+) + decanoyl-CoA + FAD | intracellular | 1.3.3.6, 1.3.8.7, 1.3.8.8, 1.3.99.-, 1.3.99.13, 1.3.99.3 | CKROP_RS02825 [ckrop_0571] or CKROP_RS08115 [ckrop_1641] | -
MNXR54964_i: Lauroyl-CoA:(acceptor) 2,3-oxidoreductase | H(+) + lauroyl-CoA(4-) + FAD <=> H(+) + FADH2 + trans-dodec-2-enoyl-CoA(4-) | intracellular | 1.3.3.6, 1.3.8.7, 1.3.8.8, 1.3.99.-, 1.3.99.13, 1.3.99.3 | CKROP_RS02825 [ckrop_0571] or CKROP_RS08115 [ckrop_1641] | -
MNXR54965_i: Tetradecanoyl-CoA:(acceptor) 2,3-oxidoreductase | H(+) + myristoyl-CoA(4-) + FAD <=> H(+) + FADH2 + trans-tetradec-2-enoyl-CoA | intracellular | 1.3.3.6, 1.3.8.7, 1.3.8.8, 1.3.8.9, 1.3.99.-, 1.3.99.13, 1.3.99.3 | CKROP_RS02825 [ckrop_0571] or CKROP_RS08115 [ckrop_1641] | -
MNXR54966_i: Palmitoyl-CoA:oxygen 2-oxidoreductase | H(+) + palmitoyl-CoA + FAD <=> H(+) + FADH2 + (E)-hexadec-2-enoyl-CoA | intracellular | 1.3.3.6, 1.3.8.7, 1.3.8.8, 1.3.8.9, 1.3.99.-, 1.3.99.13, 1.3.99.3 | CKROP_RS02825 [ckrop_0571] or CKROP_RS08115 [ckrop_1641] | -
MNXR2003_i: Palmitate:CoA ligase (AMP-forming) | diphosphate(3-) + AMP + palmitoyl-CoA <=> palmitate + CoA + ATP | intracellular | 6.2.1.12, 6.2.1.3 | CKROP_RS06580 [ckrop_1328] or CKROP_RS09500 [ckrop_1928] or MetaCyc_GI7D_1279_MONOMER or MetaCyc_GI7D_1319_MONOMER or MetaCyc_GI7D_1903_MONOMER or MetaCyc_GI7D_1949_MONOMER or MetaCyc_GI7D_1951_MONOMER | -

Genes: CKROP_RS01255, CKROP_RS06625, CKROP_RS09730, CKROP_RS02215, MetaCyc_GI7D_258_MONOMER, CKROP_RS02825, CKROP_RS08115, CKROP_RS01260, CKROP_RS02345, CKROP_RS04020, MetaCyc_GI7D_419_MONOMER, MetaCyc_GI7D_451_MONOMER, MetaCyc_GI7D_530_MONOMER, MetaCyc_GI7D_570_MONOMER, CKROP_RS06580, CKROP_RS09500, MetaCyc_GI7D_1279_MONOMER, MetaCyc_GI7D_1319_MONOMER, MetaCyc_GI7D_1903_MONOMER, MetaCyc_GI7D_1949_MONOMER, MetaCyc_GI7D_1951_MONOMER, MetaCyc_GI7D_143_MONOMER